Diaphorobacter-nitroreducens (paromita98/RECONSTRUCTION-OF-GENOME-SCALE-METABOLIC-MODEL): glycolate and glyoxylate degradation II
Organism: Diaphorobacter nitroreducens
3 reactions and 3 genes.

1. Glycolate oxidase (rxn08655_c0), EC 1.1.99.14
   Glycolate + Ubiquinone-8 -> Glyoxalate + Ubiquinol-8  (cytosol)
   Genes: NZ_CP016278_1_3042145_3040916 and NZ_CP016278_1_3044060_3042978

2. acetyl-CoA:glyoxylate C-acetyltransferase (thioester-hydrolysing, carboxymethyl-forming) (rxn00330_c0), EC 2.3.3.9, 4.1.3.2
   H2O + Glyoxalate + Acetyl-CoA -> H+ + CoA + L-Malate  (cytosol)
   Genes: NZ_CP016278_1_2904735_2906897
   KEGG R00472; MetaNetX MNXR101347

3. Glycolate:(FAD) 2-oxidoreductase (rxn11933_c0), EC 1.1.99.14
   H+ + FAD + Glycolate -> Glyoxalate + FADH2  (cytosol)
   Genes: NZ_CP016278_1_3042145_3040916 and NZ_CP016278_1_3044060_3042978